De Novo Triacylglycerol Biosynthesis TG(a-21:0/a-25:0/8:0) (SMP0038370, PW039274)

Organism: Homo sapiens
Category: Metabolic

Reactions and transport
1. NADH + Dihydroxyacetone phosphate + Hydrogen Ion => NAD + Glycerol 3-phosphate; catalysed by Glycerol-3-phosphate dehydrogenase [NAD(+)], cytoplasmic (GPD1)
2. Anteisoheneicosanoyl-CoA + Glycerol 3-phosphate => Coenzyme A + LPA(a-21:0/0:0); catalysed by Glycerol-3-phosphate acyltransferase 1, mitochondrial (GPAM)
3. Anteisopentacosanoyl-CoA + LPA(a-21:0/0:0) => Coenzyme A + PA(a-21:0/a-25:0); catalysed by 1-acyl-sn-glycerol-3-phosphate acyltransferase alpha (AGPAT1)
4. Water + PA(a-21:0/a-25:0) => DG(a-21:0/a-25:0/0:0) + Phosphate; catalysed by Phosphatidate phosphatase LPIN1 (LPIN1)
5. DG(a-21:0/a-25:0/0:0) + Octanoyl-CoA => Coenzyme A + TG(a-21:0/a-25:0/8:0); catalysed by Diacylglycerol O-acyltransferase 1 (DGAT1)

Linked pathways
Glycolysis via Dihydroxyacetone phosphate

Proteins
Glycerol-3-phosphate acyltransferase 1, mitochondrial (GPAM, Q9HCL2); Glycerol-3-phosphate dehydrogenase [NAD(+)], cytoplasmic (GPD1, P21695); 1-acyl-sn-glycerol-3-phosphate acyltransferase alpha (AGPAT1, Q99943); Diacylglycerol O-acyltransferase 1 (DGAT1, O75907); Phosphatidate phosphatase LPIN1 (LPIN1, Q14693)

Metabolites
Anteisoheneicosanoyl-CoA; Anteisopentacosanoyl-CoA; Coenzyme A; DG(a-21:0/a-25:0/0:0); Dihydroxyacetone phosphate; Glycerol 3-phosphate; Hydrogen Ion; LPA(a-21:0/0:0); NAD; NADH; Octanoyl-CoA; PA(a-21:0/a-25:0); Phosphate; TG(a-21:0/a-25:0/8:0); Water

Summary
A triglyceride (TG, triacylglycerol, TAG, or triacylglyceride) is an ester derived from glycerol and three fatty acids. Triglycerides are the main constituents of body fat in humans and other animals, as well as vegetable fat. They are also present in the blood to enable the bidirectional transference of adipose fat and blood glucose from the liver, and are a major component of human skin oils. (Wikipedia) De novo biosynthesis of triglycerides is also known as the phosphatidic acid pathway, and it is mainly associated with the liver and adipose tissue. All membrane-localized enzymes are coloured dark green in the image. First, dihydroxyacetone phosphate (or glycerone phosphate) from glycolysis is used by the cytosolic enzyme glycerol-3-phosphate dehydrogenase [NAD(+)] to synthesize sn-glycerol 3-phosphate. Second, the mitochondrial outer membrane enzyme glycerol-3-phosphate acyltransferase esterifies an acyl-group to the sn-1 position of sn-glycerol 3-phosphate to form 1-acyl-sn-glycerol 3-phosphate (lysophosphatidic acid or LPA). The next three steps are localized to the endoplasmic reticulum membrane. The enzyme 1-acyl-sn-glycerol-3-phosphate acyltransferase converts LPA into phosphatidic acid (1,2-diacyl-sn-glycerol 3-phosphate) by esterifying an acyl-group to the sn-2 position of the glycerol backbone. Next, magnesium-dependent phosphatidate phosphatase catalyzes the conversion of phosphatidic acid into diacylglycerol. Last, the enzyme diacylglycerol O-acyltransferase synthesizes triacylglycerol from diacylglycerol and a fatty acyl-CoA.

References
PMID 18238778, PMID 21873652, PMID 16214399, PMID 8944226, PMID 24549054, PMID 7772607, PMID 14702039, PMID 17974005